Transport in Corynebacterium genitalium ATCC 33030
Subsystem of 585529.3 (emmamglass/ProbioticsAndWomensHealth), a genome-scale metabolic model of Corynebacterium genitalium ATCC 33030. It holds 42 reactions.
The model file names no subsystems; reactions are grouped by the subsystem or pathway that their identifiers have in BiGG, VMH, KEGG or MetaCyc, so a group may be only a fragment of its pathway.

- Mn2+ [extracellular] + H2O [extracellular] + ATP [cytosol] <-> Mn2+ [cytosol] + ADP [cytosol] + Phosphate [cytosol] + H+ [cytosol]. Abc-Type Manganese Permease Complex (EC 3.6.3.35, 3.A.1.15.-, 7.2.2.c), no gene assigned.
- Co2+ [extracellular] + H2O [extracellular] + ATP [cytosol] <-> ADP [cytosol] + Phosphate [cytosol] + H+ [cytosol] + Co2+ [cytosol]. Rxnbwi-115367.Ce, no gene assigned.
- Riboflavin [extracellular] <-> Riboflavin [cytosol]. Riboflavin permease, no gene assigned.
- L-Valine [extracellular] + H2O [extracellular] + ATP [cytosol] -> ADP [cytosol] + Phosphate [cytosol] + H+ [cytosol] + L-Valine [cytosol]. L-valine transport via ABC system (periplasm) (EC 3.6.3.22), no gene assigned.
- 2 H+ [extracellular] + 2 L-Cysteine [extracellular] <-> 2 H+ [cytosol] + 2 L-Cysteine [cytosol]. Cotransport of L-cysteine and H+, no gene assigned.
- Oxaloacetate [extracellular] + 2 Na+ [extracellular] + H+ [extracellular] <-> 2 Na+ [cytosol] + CO2 [cytosol] + Pyruvate [cytosol]. Oxaloacetate Decarboxylase (na pump), no gene assigned.
- L-Proline [extracellular] + H2O [extracellular] + ATP [cytosol] -> ADP [cytosol] + Phosphate [cytosol] + H+ [cytosol] + L-Proline [cytosol]. Nonpolar-Amino-Acid-Transporting Atpase (EC 3.6.3.22), no gene assigned.
- Deoxyadenosine [extracellular] <-> Deoxyadenosine [cytosol]. deoxyadenosine transport via diffusion (extracellular to periplasm), no gene assigned.
- Nitrite [extracellular] + 3 Ubiquinol-8 [extracellular] + H+ [extracellular] -> 3 Ubiquinone-8 [cytosol] + 2 H2O [cytosol] + NH3 [cytosol]. nitrite Reductase (Ubiquinole-8, periplasm), no gene assigned.
- 2 L-Leucine [extracellular] + 2 H+ [extracellular] <-> 2 H+ [cytosol] + 2 L-Leucine [cytosol]. Cotransport of L-leucine and H+, no gene assigned.
- Trithionate [extracellular] + Ubiquinol-8 [extracellular] <-> Sulfite [cytosol] + H2S2O3 [cytosol] + Ubiquinone-8 [cytosol]. Trithionate Reductase, no gene assigned.
- 2 NADPH [cytosol] + O2 [cytosol] + 14 H+ [cytosol] -> 2 H2O [extracellular] + 2 NADP [cytosol] + 12 H+ [extracellular]. Light_rxn_1, no gene assigned.
- Citrulline [extracellular] <-> Citrulline [cytosol]. TRANS-RXN-227.cm, no gene assigned.
- Citrate [extracellular] + Oxaloacetate [extracellular] + H+ [extracellular] <-> Oxaloacetate [cytosol] + H+ [cytosol] + Citrate [cytosol]. JM_Cre_733, no gene assigned.
- BIOT [extracellular] + H2O [extracellular] + ATP [cytosol] -> ADP [cytosol] + Phosphate [cytosol] + H+ [cytosol] + BIOT [cytosol]. Biotin ABC transporter, no gene assigned.
- H2O [extracellular] + ATP [cytosol] + Ca2+ [extracellular] <-> Ca2+ [cytosol] + ADP [cytosol] + Phosphate [cytosol] + H+ [cytosol]. calcium efflux  via ABC system (EC 3.6.3.-, 3.6.3.8, 7.2.2.h), no gene assigned.
- 2 Cl- [extracellular] + H+ [extracellular] <-> H+ [cytosol] + 2 Cl- [cytosol]. Chloride/Proton Antiport, no gene assigned.
- Folate [extracellular] <-> Folate [cytosol]. Folate Transport (Plasma Membrane), no gene assigned.
- 2 L-Methionine [extracellular] + 2 H+ [extracellular] <-> 2 L-Methionine [cytosol] + 2 H+ [cytosol]. Cotransport of L-methionine and H+, no gene assigned.
- Thiamin [extracellular] + H2O [extracellular] + ATP [cytosol] -> ADP [cytosol] + Phosphate [cytosol] + H+ [cytosol] + Thiamin [cytosol]. Thiamine Transport Via Abc System (EC 7.6.2.p), no gene assigned.
- 2 H+ [extracellular] + 2 L-Histidine [extracellular] <-> 2 H+ [cytosol] + 2 L-Histidine [cytosol]. Cotransport of L-histidine and H+, no gene assigned.
- H2O [extracellular] + ATP [cytosol] + L-Tryptophan [extracellular] -> ADP [cytosol] + Phosphate [cytosol] + L-Tryptophan [cytosol] + H+ [cytosol]. Nonpolar-Amino-Acid-Transporting Atpase (EC 3.6.3.22), no gene assigned.
- 2 L-Phenylalanine [extracellular] + 2 H+ [extracellular] <-> 2 L-Phenylalanine [cytosol] + 2 H+ [cytosol]. Cotransport of L-phenylalanine and H+, no gene assigned.
- Deoxycytidine [extracellular] <-> Deoxycytidine [cytosol]. deoxycytidine transport via diffusion (extracellular to periplasm), no gene assigned.
- 3 ADP [cytosol] + 3 Phosphate [extracellular] + 14 H+ [extracellular] <-> 3 H2O [cytosol] + 3 ATP [cytosol] + 11 H+ [cytosol]. Light_rxn_2, no gene assigned.
- Guanosine [extracellular] <-> Guanosine [cytosol]. guanosine transport via diffusion (extracellular to periplasm), no gene assigned.
- H2O [extracellular] + ATP [cytosol] + Mg [extracellular] -> ADP [cytosol] + Phosphate [cytosol] + H+ [cytosol] + Mg [cytosol]. Mg2+-Importing Atpase (EC 3.6.3.2, 7.2.2.m), no gene assigned.
- PAN [extracellular] <-> PAN [cytosol]. Pantothenate transport via diffusion (extracellular to periplasm), no gene assigned.
- H2O [extracellular] + ATP [cytosol] + Phosphate [extracellular] -> ADP [cytosol] + 2 Phosphate [cytosol] + H+ [cytosol]. phosphate transport via ABC system (uptake, periplasm) (EC 3.6.3.27, 3.A.1.7.-, 7.3.2.1), no gene assigned.
- H2O [extracellular] + ATP [cytosol] + L-Tyrosine [extracellular] -> ADP [cytosol] + Phosphate [cytosol] + H+ [cytosol] + L-Tyrosine [cytosol]. ATP phosphohydrolase (polar-amino-acid-importing) (EC 3.6.3.21), no gene assigned.
- D-Fructose [extracellular] <-> D-Fructose [cytosol]. D-fructose transport via diffusion (extracellular to periplasm), no gene assigned.
- Pyridoxol [extracellular] <-> Pyridoxol [cytosol]. Vitamin B6 Transport (Plasma Membrane), no gene assigned.
- 2 L-Serine [extracellular] + 2 H+ [extracellular] <-> 2 L-Serine [cytosol] + 2 H+ [cytosol]. Cotransport of L-serine and H+, no gene assigned.
- L-Arginine [extracellular] + L-Glutamine [extracellular] <-> L-Arginine [cytosol] + L-Glutamine [cytosol]. sodium independent glutamine/arginine exchange, no gene assigned.
- L-Glutamate [extracellular] + L-Aspartate [extracellular] <-> L-Glutamate [cytosol] + L-Aspartate [cytosol]. aspartate-glutamate peroxisomal shuttle, no gene assigned.
- L-Lysine [extracellular] + H+ [extracellular] <-> L-Lysine [cytosol] + H+ [cytosol]. L-Lysine Transport Out Via Proton Antiport Reversible, no gene assigned.
- L-Threonine [extracellular] + Na+ [extracellular] <-> L-Threonine [cytosol] + Na+ [cytosol]. L-threonine  via sodium symport (periplasm), no gene assigned.
- L-Isoleucine [extracellular] + Na+ [extracellular] <-> L-Isoleucine [cytosol] + Na+ [cytosol]. L-Isoleucine Transport In Via Sodium Symport, no gene assigned.
- 2 L-Alanine [extracellular] + 2 H+ [extracellular] <-> 2 L-Alanine [cytosol] + 2 H+ [cytosol]. Cotransport of L-alanine and H+, no gene assigned.
- L-Asparagine [extracellular] <-> L-Asparagine [cytosol]. Trans-Rxnbwi-115362.Ce.Maizeexp.Asn_Asn, no gene assigned.
- 2 Glycine [extracellular] + 2 H+ [extracellular] <-> 2 Glycine [cytosol] + 2 H+ [cytosol]. Cotransport of L-glycine and H+, no gene assigned.
- D-Glucose [extracellular] + Phosphoenolpyruvate [cytosol] -> Pyruvate [cytosol] + D-glucose-6-phosphate [cytosol]. D-Glucose Transport Via Pep:Pyr Pts, no gene assigned.